One subsystem of Neisseria bacilliformis 914 NLAC 0 29744 674333 (ModelSEED/AGORA2_models), a genome-scale metabolic model of Neisseria bacilliformis: 14 reactions and 10 genes.
The model file names no subsystems; reactions are grouped by the subsystem or pathway that their identifiers have in BiGG, VMH, KEGG or MetaCyc, so a group may be only a fragment of its pathway.

1. cytochrome-c oxidase (2 protons), EC 1.9.3.1
   2 Ferrocytochrome C + 2 H+ + 0.5 O2 -> 2 Ferricytochrome c + H2O  (cytoplasm)
   Genes: ADE87_RS04860 or ADE87_RS10275 or ADE87_RS10265 or ADE87_RS10260
   MetaNetX MNXR68605

2. cytochrome oxidase bd (ubiquinol-8: 2 protons), periplasmatic
   2 H+ [cytoplasm] + 0.5 O2 [cytoplasm] + Ubiquinol-8 [cytoplasm] -> H2O [cytoplasm] + 2 H+ [periplasm] + Ubiquinone-8 [cytoplasm]

3. L-Lactate dehydrogenase (ubiquinone), EC 1.1.2.3
   L-lactate + Ubiquinone-8 -> Pyruvate + Ubiquinol-8  (cytoplasm)
   Genes: ADE87_RS01110
   MetaNetX MNXR55668

4. NADH dehydrogenase (ubiquinone-8 ), EC 1.6.5.3
   H+ + NADH + Ubiquinone-8 -> NAD+ + Ubiquinol-8  (cytoplasm)
   Genes: ADE87_RS05595
   MetaNetX MNXR83430

5. NADH dehydrogenase (demethylmenaquinone-8 & 0 protons), EC 1.6.5.3
   2-Demethylmenaquinone 8 + H+ + NADH -> 2-Demethylmenaquinol 8 + NAD+  (cytoplasm)
   Genes: ADE87_RS05595
   MetaNetX MNXR26765

6. Nitrate reductase (Ubiquinol-8), periplasmatic
   2 H+ [cytoplasm] + Nitrate [cytoplasm] + Ubiquinol-8 [cytoplasm] -> H2O [cytoplasm] + 2 H+ [periplasm] + Nitrite [cytoplasm] + Ubiquinone-8 [cytoplasm]

7. succinate dehyrdogenase, EC 1.3.99.1
   FADH2 + Ubiquinone-8 <-> FAD + Ubiquinol-8  (cytoplasm)
   Genes: (ADE87_RS03615 and ADE87_RS03620) or ADE87_RS03605 or ADE87_RS03610
   MetaNetX MNXR84240

8. NAD(P) transhydrogenase, periplasmatic, EC 1.6.1.1
   2 H+ [periplasm] + NADH [cytoplasm] + NADP+ [cytoplasm] -> 2 H+ [cytoplasm] + NAD+ [cytoplasm] + NADPH [cytoplasm]

9. cytochrome oxidase bd (menaquinol-8: 2 protons), periplasmatic
   2 H+ [cytoplasm] + Menaquinol 8 [cytoplasm] + 0.5 O2 [cytoplasm] -> H2O [cytoplasm] + 2 H+ [periplasm] + Menaquinone 8 [cytoplasm]

10. L-Lactate dehydrogenase (menaquinone), EC 1.1.2.3
   L-lactate + Menaquinone 8 -> Menaquinol 8 + Pyruvate  (cytoplasm)
   Genes: ADE87_RS01110
   MetaNetX MNXR69304

11. Nitrate reductase (Menaquinol-8), periplasmatic
   2 H+ [cytoplasm] + Menaquinol 8 [cytoplasm] + Nitrate [cytoplasm] -> H2O [cytoplasm] + 2 H+ [periplasm] + Menaquinone 8 [cytoplasm] + Nitrite [cytoplasm]

12. NADH dehydrogenase (menaquinone-8 & 0 protons), EC 1.6.5.3
   H+ + Menaquinone 8 + NADH -> Menaquinol 8 + NAD+  (cytoplasm)
   Genes: ADE87_RS05595
   MetaNetX MNXR83428

13. fumarate reductase, EC 1.3.99.1
   Fumarate + Ubiquinol-8 -> Ubiquinone-8 + Succinate  (cytoplasm)

14. succinate dehydrogenase (irreversible), EC 1.3.5.2
   Ubiquinone-8 + Succinate -> Fumarate + Ubiquinol-8  (cytoplasm)
   Genes: ADE87_RS03615 or unknown genes and ADE87_RS03610 and unknown gene and ADE87_RS03605) or (ADE87_RS03615 and ADE87_RS03620)
   MetaNetX MNXR69008

Subsystem: Oxidative Phosphorylation